One subsystem of 203.100 (emmamglass/ProbioticsAndWomensHealth), a genome-scale metabolic model of Campylobacter rectus: 5 reactions and 5 genes.
The model file names no subsystems; reactions are grouped by the subsystem or pathway that their identifiers have in BiGG, VMH, KEGG or MetaCyc, so a group may be only a fragment of its pathway.
Identifiers like crx:CRECT_0933 are KEGG genes, often of other species, which seem to stand in for this genome's matching genes.

1. Cytosol Aminopeptidase, EC 3.4.11.1, 3.4.11.2, 3.4.11.23
   R-S-Cysteinylglycine + H2O <=> R-S-Alanine + Glycine  (cytosol)
   Genes: crx:CRECT_0933 or crx:CRECT_1554 or mro:MROS_2228

2. L-cysteinylglycine dipeptidase, EC 3.4.11.1, 3.4.11.2, 3.4.11.23
   Cys-Gly + H2O <=> Glycine + L-Cysteine  (cytosol)
   Genes: crx:CRECT_0933 or crx:CRECT_1554 or mro:MROS_2228

3. Isocitrate Dehydrogenase (Nadp+), EC 1.1.1.42
   NADP + Isocitrate => NADPH + CO2 + 2-Oxoglutarate  (cytosol)
   Genes: crx:CRECT_1218

4. gamma-L-Glutamyl-L-cysteinyl-glycine:spermidine ligase (ADP-forming), EC 6.3.1.8, 6.3.1.9
   ATP + GSH + Spermidine => Glutathionylspermidine + ADP + Phosphate + H+  (cytosol)
   Genes: zal:AZF00_15680

5. gamma-L-Glutamyl-L-cysteinyl-glycine:spermidine amidase, EC 3.5.1.-, 3.5.1.78
   H2O + Glutathionylspermidine <=> GSH + Spermidine  (cytosol)
   Genes: zal:AZF00_15680

Subsystem: Glutathione metabolism